Rectum.out.p_ctg.gfa.seq.fa.len.circular.fa.058 (ParkinsonLab/ChickenGIT_modeling): methylerythritol phosphate pathway II
Organism: an organism or community that the file does not name
7 reactions and 3 genes.

1. 1-Deoxy-D-xylulose-5-phosphate pyruvate-lyase (carboxylating) (rxn03909_c0), EC 2.2.1.7, 4.1.3.37
   H+ + Pyruvate + Glyceraldehyde3-phosphate => CO2 + 1-deoxy-D-xylulose5-phosphate  (cytosol)
   Genes: Rectum_out_p_ctg_gfa_seq_fa_len_circular_1094643_1093201

2. (E)-4-hydroxy-3-methylbut-2-en-1-yl-diphosphate:protein-disulfide (rxn06991_c0), EC 1.17.7.1, 1.17.4.3
   2-C-methyl-D-erythritol2-4-cyclodiphosphate + Protein dithiol => H2O + 1-Hydroxy-2-methyl-2-butenyl 4-diphosphate + Protein disulfide  (cytosol)
   Genes: Rectum_out_p_ctg_gfa_seq_fa_len_circular_141027_142079

3. isopentenyl-diphosphate:NAD(P)+ oxidoreductase (rxn04113_c0), EC 1.17.7.4, 1.17.1.2
   H+ + NADPH + 1-Hydroxy-2-methyl-2-butenyl 4-diphosphate => H2O + NADP + Isopentenyldiphosphate  (cytosol)
   Genes: Rectum_out_p_ctg_gfa_seq_fa_len_circular_142162_143031

4. dimethyallyl diphosphate:NADP+ oxidoreductase (rxn04996_c0), EC 1.17.7.4, 1.17.1.2
   H+ + NADPH + 1-Hydroxy-2-methyl-2-butenyl 4-diphosphate => H2O + NADP + DMAPP  (cytosol)
   Genes: Rectum_out_p_ctg_gfa_seq_fa_len_circular_142162_143031

5. 1-hydroxy-2-methyl-2-(E)-butenyl 4-diphosphate reductase (dmpp) (rxn08352_c0), EC 1.17.7.4, 1.17.1.2
   H2O + NAD + DMAPP => H+ + NADH + 1-Hydroxy-2-methyl-2-butenyl 4-diphosphate  (cytosol)
   Genes: Rectum_out_p_ctg_gfa_seq_fa_len_circular_142162_143031

6. isopentenyl-diphosphate:NAD+ oxidoreductase (rxn08756_c0), EC 1.17.7.4, 1.17.1.2
   H+ + NADH + 1-Hydroxy-2-methyl-2-butenyl 4-diphosphate => H2O + NAD + Isopentenyldiphosphate  (cytosol)
   Genes: Rectum_out_p_ctg_gfa_seq_fa_len_circular_142162_143031

7. (E)-4-hydroxy-3-methylbut-2-enyl-diphosphate synthase (rxn26477_c0), EC 1.17.7.3
   2 H+ + 2-C-methyl-D-erythritol2-4-cyclodiphosphate + 2 Reducedferredoxin => H2O + 1-Hydroxy-2-methyl-2-butenyl 4-diphosphate + 2 Oxidizedferredoxin  (cytosol)
   Genes: Rectum_out_p_ctg_gfa_seq_fa_len_circular_141027_142079

Genes: Rectum_out_p_ctg_gfa_seq_fa_len_circular_1094643_1093201, Rectum_out_p_ctg_gfa_seq_fa_len_circular_142162_143031, Rectum_out_p_ctg_gfa_seq_fa_len_circular_141027_142079